One subsystem of Pseudomonas_E_iridis_S35_bc30_testmultiplegenomes (TheMEMOLab/SalmonMicrobialGenomeAtlas_SMGA), a genome-scale metabolic model of an organism or community that the file does not name: 3 reactions and 8 genes.

- 2 proton + 2 superoxide -> Hydrogen peroxide + O2 in the cytosol. Superoxide Dismutase (EC 1.15.1.1), encoded by Pseudomonas_E_iridis_S35_bc30__testmultiplegenomes.RAST.CDS.4652 or Pseudomonas_E_iridis_S35_bc30__testmultiplegenomes.RAST.CDS.2038 or Pseudomonas_E_iridis_S35_bc30__testmultiplegenomes.RAST.CDS.1025.
- Hydrogen peroxide + Reduced thioredoxin -> 2 Water + Oxidized thioredoxin in the cytosol. hydrogen peroxide reductase (thioredoxin) (EC 1.11.1.15, 1.11.1.16), encoded by Pseudomonas_E_iridis_S35_bc30__testmultiplegenomes.RAST.CDS.4131.
- 2 Hydrogen peroxide -> 2 Water + O2 in the cytosol. Hydrogen-Peroxide:Hydrogen-Peroxide Oxidoreductase Ec:1.11.1.6, encoded by Pseudomonas_E_iridis_S35_bc30__testmultiplegenomes.RAST.CDS.3070 or (Pseudomonas_E_iridis_S35_bc30__testmultiplegenomes.RAST.CDS.431 or Pseudomonas_E_iridis_S35_bc30__testmultiplegenomes.RAST.CDS.594) or Pseudomonas_E_iridis_S35_bc30__testmultiplegenomes.RAST.CDS.5441.

Genes: Pseudomonas_E_iridis_S35_bc30__testmultiplegenomes.RAST.CDS.4652, Pseudomonas_E_iridis_S35_bc30__testmultiplegenomes.RAST.CDS.2038, Pseudomonas_E_iridis_S35_bc30__testmultiplegenomes.RAST.CDS.1025, Pseudomonas_E_iridis_S35_bc30__testmultiplegenomes.RAST.CDS.4131, Pseudomonas_E_iridis_S35_bc30__testmultiplegenomes.RAST.CDS.3070, Pseudomonas_E_iridis_S35_bc30__testmultiplegenomes.RAST.CDS.431, Pseudomonas_E_iridis_S35_bc30__testmultiplegenomes.RAST.CDS.594, Pseudomonas_E_iridis_S35_bc30__testmultiplegenomes.RAST.CDS.5441

Subsystem: ROS detoxification